216816.0 (lanl/friendlyNets): glycine biosynthesis II
Organism: Bifidobacterium longum
3 reactions.
The model file names no subsystems; reactions are grouped by the subsystem or pathway that their identifiers have in BiGG, VMH, KEGG or MetaCyc, so a group may be only a fragment of its pathway.

1. RXN-8629 (rxn25042_c0), EC 1.8.1.4
   DIHYDROLIPOYL-GCVH + NAD → PROTEIN-LIPOYLLYSINE + NADH + H+  (cytosol)

2. glycine:H-protein-lipoyllysine oxidoreductase (decarboxylating, acceptor-amino-methylating) (rxn19764_c0), EC 1.4.4.2
   Glycine + H+ + PROTEIN-LIPOYLLYSINE → CO2 + AMINOMETHYLDIHYDROLIPOYL-GCVH  (cytosol)

3. [protein]-8-S-aminomethyldihydrolipoyllysine:tetrahydrofolate aminomethyltransferase (ammonia-forming) (rxn19766_c0), EC 2.1.2.10
   AMINOMETHYLDIHYDROLIPOYL-GCVH + Tetrahydrofolate → NH3 + 5-10-Methylenetetrahydrofolate + DIHYDROLIPOYL-GCVH  (cytosol)